One subsystem of 682147.3 (emmamglass/Gardnerella_Pangenome), a genome-scale metabolic model of Gardnerella vaginalis AMD: 45 reactions.
The model file names no subsystems; reactions are grouped by the subsystem or pathway that their identifiers have in BiGG, VMH, KEGG or MetaCyc, so a group may be only a fragment of its pathway.

reaction | equation | compartment | EC | gene rule | PMID
Thiamine Diphosphate Transport (Plastidial Membrane) | TPP [extracellular] <=> TPP [cytosol] | several | - | - | -
electrogenic potassium:proton antiport | 2 H+ [extracellular] + K+ [extracellular] <=> K+ [cytosol] + 2 H+ [cytosol] | several | - | - | -
Ferric Iron Updtake (Oxidizing), Plasma Membrane | O2 [extracellular] + 4 Fe2+ [extracellular] + 4 H+ [extracellular] <=> 4 fe3 [cytosol] + 2 H2O [cytosol] | several | - | - | -
Chloride/Proton Antiport | 2 Cl- [extracellular] + H+ [extracellular] <=> H+ [cytosol] + 2 Cl- [cytosol] | several | - | - | -
3Mop Reversible Trasport | 3MOP [extracellular] <=> 3MOP [cytosol] | several | - | - | -
sulfate transport exchange via proton symport | Sulfite [extracellular] + H+ [extracellular] <=> H+ [cytosol] + Sulfite [cytosol] | several | - | - | -
Transport of dethiobiotin, mitochondrial | Dethiobiotin [extracellular] <=> Dethiobiotin [cytosol] | several | - | - | -
Squalene-2,3-epoxide endoplamic reticular transport | Squalene 2,3-oxide [extracellular] <=> Squalene 2,3-oxide [cytosol] | several | - | - | -
Tetrathionate Reductase | Tetrathionate [extracellular] + methymenaquinol 7 [extracellular] <=> methylmenaquinone 7 [cytosol] + 2 H2S2O3 [cytosol] | several | - | - | -
Co(III) Reductase: S. oneidensis | methymenaquinol 7 [extracellular] + 2 Co3+ [extracellular] <=> 2 H+ [cytosol] + 2 Co2+ [cytosol] + methylmenaquinone 7 [cytosol] | several | - | - | -
cobalt (Co+2) transport out via proton antiport (periplasm) | H+ [extracellular] + Co2+ [extracellular] <=> H+ [cytosol] + Co2+ [cytosol] | several | - | - | -
Sulfite Reductase (methylmenaquinone) | Sulfite [extracellular] + 3 methymenaquinol 7 [extracellular] <=> 3 H2O [cytosol] + H2S [cytosol] + 3 methylmenaquinone 7 [cytosol] | several | - | - | -
magnesium (Mg+2) transport in/out via proton antiport (periplasm) | Mg [extracellular] + 2 H+ [extracellular] <=> 2 H+ [cytosol] + Mg [cytosol] | several | - | - | -
manganese (Mn+2) transport out via proton antiport (periplasm) | Mn2+ [extracellular] + H+ [extracellular] <=> Mn2+ [cytosol] + H+ [cytosol] | several | - | - | -
phosphatidylethanolamine vacuolar transport, yeast-specific | Phosphatidylethanolamine [extracellular] <=> Phosphatidylethanolamine [cytosol] | several | - | - | -
- | Ubiquinone-8 [extracellular] <=> Ubiquinone-8 [cytosol] | several | - | - | -
calcium (Ca+2) transport out via proton antiport (periplasm) | Ca2+ [extracellular] + H+ [extracellular] <=> Ca2+ [cytosol] + H+ [cytosol] | several | 2.A.19.-.- | - | -
oxygen transport via diffusion (extracellular to periplasm) | O2 [extracellular] <=> O2 [cytosol] | several | - | - | -
sodium proton antiporter (H:NA is 1.5) (periplasm) | 2 Na+ [extracellular] + 3 H+ [extracellular] <=> 2 Na+ [cytosol] + 3 H+ [cytosol] | several | - | - | -
rxn11318 | 4MOP [extracellular] <=> 4MOP [cytosol] | several | - | - | -
Cotransport of L-histidine and H+ | 2 H+ [extracellular] + 2 L-Histidine [extracellular] <=> 2 H+ [cytosol] + 2 L-Histidine [cytosol] | several | - | - | -
Nadh Transport, Glyoxysome | H+ [extracellular] <=> NADH [cytosol] + H+ [cytosol] | several | - | - | -
Intracellular_FADH2_transport | FADH2 [extracellular] <=> FADH2 [cytosol] | several | - | - | -
NADH dehydrogenase (ubiquinone-8 & 3.5 protons) | 10 NADH [cytosol] + 45 H+ [extracellular] + 10 Ubiquinone-8 [extracellular] <=> 10 NAD [cytosol] + 35 H+ [cytosol] + 10 Ubiquinol-8 [cytosol] | several | - | - | -
Trans-Rxnbwi-115637.Ce.Maizeexp.Tyr_Tyr | L-Tyrosine [extracellular] + H+ [extracellular] <=> H+ [cytosol] + L-Tyrosine [cytosol] | several | 2.A.3.1.- | - | -
Cotransport of L-cysteine and H+ | 2 H+ [extracellular] + 2 L-Cysteine [extracellular] <=> 2 H+ [cytosol] + 2 L-Cysteine [cytosol] | several | - | - | -
L-Lysine Transport Out Via Proton Antiport Reversible | L-Lysine [extracellular] + H+ [extracellular] <=> L-Lysine [cytosol] + H+ [cytosol] | several | - | - | -
Cotransport of L-methionine and H+ | 2 L-Methionine [extracellular] + 2 H+ [extracellular] <=> 2 L-Methionine [cytosol] + 2 H+ [cytosol] | several | - | - | -
sodium independent glutamine/arginine exchange | L-Arginine [extracellular] + L-Glutamine [extracellular] <=> L-Arginine [cytosol] + L-Glutamine [cytosol] | several | - | - | -
Cotransport of L-serine and H+ | 2 L-Serine [extracellular] + 2 H+ [extracellular] <=> 2 L-Serine [cytosol] + 2 H+ [cytosol] | several | - | - | -
L-asparate transport via proton symport (3 H) | L-Aspartate [extracellular] + 3 H+ [extracellular] <=> L-Aspartate [cytosol] + 3 H+ [cytosol] | several | - | - | -
- | Malonyl-CoA [extracellular] <=> Malonyl-CoA [cytosol] | several | - | - | -
Nitrogen exchange, diffusion | N2 [extracellular] <=> N2 [cytosol] | several | - | - | -
Light_rxn_2 | 3 Phosphate [extracellular] + 3 ADP [cytosol] + 14 H+ [extracellular] <=> 3 H2O [cytosol] + 3 ATP [cytosol] + 11 H+ [cytosol] | several | - | - | -
Cotransport of L-glycine and H+ | 2 Glycine [extracellular] + 2 H+ [extracellular] <=> 2 Glycine [cytosol] + 2 H+ [cytosol] | several | - | - | -
Trans-Rxnbwi-115637.Ce.Maizeexp.Thr_Thr | H+ [extracellular] + L-Threonine [extracellular] <=> H+ [cytosol] + L-Threonine [cytosol] | several | - | - | -
Cotransport of L-phenylalanine and H+ | 2 L-Phenylalanine [extracellular] + 2 H+ [extracellular] <=> 2 L-Phenylalanine [cytosol] + 2 H+ [cytosol] | several | - | - | -
- | L-Glutamate [extracellular] + L-Proline [extracellular] <=> L-Glutamate [cytosol] + L-Proline [cytosol] | several | - | - | -
ADP:ATP exchange | Phosphate [extracellular] <=> ATP [cytosol] + ADP [cytosol] + Phosphate [cytosol] | several | - | - | -
Trans-Rxnbwi-115637.Ce.Maizeexp.Ile_Ile | H+ [extracellular] + L-Isoleucine [extracellular] <=> H+ [cytosol] + L-Isoleucine [cytosol] | several | - | - | -
Cotransport of L-leucine and H+ | 2 H+ [extracellular] + 2 L-Leucine [extracellular] <=> 2 H+ [cytosol] + 2 L-Leucine [cytosol] | several | - | - | -
Trans-Rxnbwi-115637.Ce.Maizeexp.Val_Val | H+ [extracellular] + L-Valine [extracellular] <=> H+ [cytosol] + L-Valine [cytosol] | several | - | - | -
Trans-Rxnbwi-115362.Ce.Maizeexp.Asn_Asn | L-Asparagine [extracellular] <=> L-Asparagine [cytosol] | several | - | - | -
Cotransport of L-alanine and H+ | 2 L-Alanine [extracellular] + 2 H+ [extracellular] <=> 2 L-Alanine [cytosol] + 2 H+ [cytosol] | several | - | - | -
Trans-Rxnbwi-115637.Ce.Maizeexp.Trp_Trp | L-Tryptophan [extracellular] + H+ [extracellular] <=> L-Tryptophan [cytosol] + H+ [cytosol] | several | 2.A.3.1.- | - | -

Subsystem: Transport